Lactobacillus salivarius strain NCIMB8817 (Tjmoutinho/Lactobacillus): Reactions with no subsystem (part 1 of 2)
Organism: Ligilactobacillus salivarius
275 reactions and 201 genes.

1. N-Acyl-L-aspartate amidohydrolase (rxn00390_c), EC 3.5.1.15
   H2O + N-Acyl-L-aspartate <=> L-Aspartate + Carboxylic acid  (cytosol)
   Genes: 1624__SBML_DOTISBML_DOT__peg_._255

2. aminopeptidase (rxn12637_c), EC 3.4.13.18
   H2O + gly-asp-L <=> Glycine + L-Aspartate  (cytosol)
   Genes: 1624__SBML_DOTISBML_DOT__peg_._1762 or 1624__SBML_DOTISBML_DOT__peg_._1593

3. Gly-Phe aminopeptidase (rxn12846_c), EC 3.4.11.2
   H2O + Gly-Phe <=> Glycine + L-Phenylalanine  (cytosol)
   Genes: 1624__SBML_DOTISBML_DOT__peg_._1762 or 1624__SBML_DOTISBML_DOT__peg_._1593

4. aminopeptidase (rxn12641_c), EC 3.4.13.18
   H2O + L-alanylglycine <=> Glycine + L-Alanine  (cytosol)
   Genes: 1624__SBML_DOTISBML_DOT__peg_._1762 or 1624__SBML_DOTISBML_DOT__peg_._1593

5. Gly-Try aminopeptidase (rxn12847_c), EC 3.4.11.2
   H2O + Gly-Tyr <=> Glycine + L-Tyrosine  (cytosol)
   Genes: 1624__SBML_DOTISBML_DOT__peg_._1762 or 1624__SBML_DOTISBML_DOT__peg_._1593

6. aminopeptidase (rxn12646_c), EC 3.4.13.18
   H2O + Gly-Gln <=> Glycine + L-Glutamine  (cytosol)
   Genes: 1624__SBML_DOTISBML_DOT__peg_._1762 or 1624__SBML_DOTISBML_DOT__peg_._1593

7. Gly-Cys aminopeptidase (rxn12844_c), EC 3.4.11.2
   H2O + Gly-Cys <=> Glycine + L-Cysteine  (cytosol)
   Genes: 1624__SBML_DOTISBML_DOT__peg_._1762 or 1624__SBML_DOTISBML_DOT__peg_._1593

8. methionyl aminopeptidase (rxn12634_c)
   H2O + gly-glu-L <=> L-Glutamate + Glycine  (cytosol)
   Genes: 1624__SBML_DOTISBML_DOT__peg_._1762 or 1624__SBML_DOTISBML_DOT__peg_._1593

9. 10-Formyltetrahydrofolate:L-glutamate ligase (ADP-forming) (rxn01210_c), EC 6.3.2.12, 6.3.2.17
   ATP + L-Glutamate + 10-Formyltetrahydrofolate => ADP + Phosphate + H+ + 10-Formyl-THF-L-glutamate  (cytosol)
   Genes: 1624__SBML_DOTISBML_DOT__peg_._1580 and 1624__SBML_DOTISBML_DOT__peg_._1580

10. methionyl aminopeptidase (rxn12640_c)
   H2O + ala-L-glu-L <=> L-Glutamate + L-Alanine  (cytosol)
   Genes: 1624__SBML_DOTISBML_DOT__peg_._1762 or 1624__SBML_DOTISBML_DOT__peg_._1593

11. 4-Hydroxy-L-glutamate:2-oxoglutarate aminotransferase (rxn02339_c), EC 2.6.1.23
   2-Oxoglutarate + 4-Hydroxy-L-glutamate <=> L-Glutamate + 4-Hydroxy-2-oxoglutarate  (cytosol)
   Genes: 1624__SBML_DOTISBML_DOT__peg_._1268 or 1624__SBML_DOTISBML_DOT__peg_._244 or 1624__SBML_DOTISBML_DOT__peg_._833

12. ATP:L-glutamate 1-phosphotransferase (rxn00181_c), EC 2.7.2.13
   ATP + L-Glutamate + H+ <=> ADP + L-Glutamyl 1-phosphate  (cytosol)
   Genes: 1624__SBML_DOTISBML_DOT__peg_._1676

13. GramPositiveBiomass auto biomass (bio1)
   41.2914 ATP + 0.00793966 NAD + 0.00793966 NADP + 0.00793966 CoA + 0.00793966 FAD + 0.00793966 Pyridoxal phosphate + 0.00793966 S-Adenosyl-L-methionine + 0.261005 L-Glutamate + 0.00793966 Heme + 0.00793966 Mn2+ + 0.409331 Glycine + 0.00793966 Zn2+ + 0.267561 L-Alanine + 0.0424026 GTP + 0.323695 L-Lysine + 0.148326 L-Aspartate + 0.00793966 GSH + 0.00793966 Sulfate + 0.193398 L-Arginine + 0.0261242 CTP + 0.261005 L-Glutamine + 0.216753 L-Serine + 0.00793966 TPP + 0.00793966 Cu2+ + 0.113498 L-Methionine + 0.0282247 UTP + 0.00793966 Ca2+ + 0.0544956 L-Tryptophan + 0.176189 L-Phenylalanine + 41.257 H+ + 0.11104 L-Tyrosine + 0.056954 L-Cysteine + 0.00793966 Tetrahydrofolate + 0.00793966 Cl- + 0.34746 L-Leucine + 0.0181025 dATP + 0.00793966 Putrescine + 0.0819482 L-Histidine + 0.161028 L-Proline + 0.148326 L-Asparagine + 0.00793966 Co2+ + 0.307716 L-Valine + 0.186842 L-Threonine + 0.00793966 Calomide + 0.00793966 10-Formyltetrahydrofolate + 0.00793966 K+ + 0.00793966 Riboflavin + 0.00877573 dGTP + 0.00793966 Mg + 0.00793966 Spermidine + 0.270429 L-Isoleucine + 0.00793966 5-Methyltetrahydrofolate + 0.00877573 dCTP + 0.0181025 TTP + 0.00793966 Siroheme + 0.00180606 Bactoprenyl diphosphate + 0.00793966 Fe2+ + 0.00793966 fe3 + 0.00180606 tcam + 0.00793966 ACP + 0.00793966 2-Demethylmenaquinone 8 + 0.00793966 Menaquinone 8 + 0.00858713 phosphatidylethanolamine dioctadecanoyl + 0.00858713 Phosphatidylglycerol dioctadecanoyl + 0.00793966 Ubiquinone-8 + 0.00180606 Peptidoglycan polymer (n subunits) + 0.00180606 glycerol teichoic acid (n=45), linked, unsubstituted + 0.00180606 glycerol teichoic acid (n=45), linked, D-ala substituted + 0.00180606 glycerol teichoic acid (n=45), linked, glucose substituted + 0.00858713 Diisoheptadecanoylphosphatidylethanolamine + 0.00858713 Dianteisoheptadecanoylphosphatidylethanolamine + 0.00858713 Diisoheptadecanoylphosphatidylglycerol + 0.00858713 Dianteisoheptadecanoylphosphatidylglycerol + 0.00180606 Stearoyllipoteichoic acid (n=24), linked, unsubstituted + 0.00180606 Isoheptadecanoyllipoteichoic acid (n=24), linked, unsubstituted + 0.00180606 Anteisoheptadecanoyllipoteichoic acid (n=24), linked, unsubstituted + 0.00180606 Stearoyllipoteichoic acid (n=24), linked, glucose substituted + 0.00180606 Isoheptadecanoyllipoteichoic acid (n=24), linked, glucose substituted + 0.00180606 Anteisoheptadecanoyllipoteichoic acid (n=24), linked, glucose substituted + 0.00180606 Stearoyllipoteichoic acid (n=24), linked, N-acetyl-D-glucosamine + 0.00180606 Isoheptadecanoyllipoteichoic acid (n=24), linked, N-acetyl-D-glucosamine + 0.00180606 Anteisoheptadecanoyllipoteichoic acid (n=24), linked, N-acetyl-D-glucosamine + 0.00180606 Stearoyllipoteichoic acid (n=24), linked, D-alanine substituted + 0.00180606 Isoheptadecanoyllipoteichoic acid (n=24), linked, D-alanine substituted + 0.00180606 Anteisoheptadecanoyllipoteichoic acid (n=24), linked, D-alanine substituted + 0.00858713 Stearoylcardiolipin (B. subtilis) + 0.00858713 Isoheptadecanoylcardiolipin (B. subtilis) + 0.00858713 Anteisoheptadecanoylcardiolipin (B. subtilis) + Protein biosynthesis + DNA replication + RNA transcription => 45.354 H2O + 41.257 ADP + 41.2491 Phosphate + 0.184903 PPi + 0.00793966 Dimethylbenzimidazole + 0.00793966 Cobinamide + Biomass + 0.00793966 apo-ACP + 0.00722423 Peptidoglycan polymer (n-1 subunits)  (cytosol)

14. Peptidoglycan subunit synthesis (rxn10199_c)
   Undecaprenyl-diphospho-N-acetylmuramoyl--N-acetylglucosamine-L-ala-D-glu-meso-2-6-diaminopimeloyl-D-ala-D-ala + Peptidoglycan polymer (n-1 subunits) <=> Bactoprenyl diphosphate + Peptidoglycan polymer (n subunits)  (cytosol)
   Genes: 1624__SBML_DOTISBML_DOT__peg_._1446 or 1624__SBML_DOTISBML_DOT__peg_._995

15. Teichoic acid (D-alanine substituted) export (rxn10196_c), EC 3.6.3.40
   Prenol-45n teichoic acid-alanine substituted + Peptidoglycan polymer (n-1 subunits) => H+ + Undecaprenylphosphate + glycerol teichoic acid (n=45), linked, D-ala substituted  (cytosol)

16. Teichoic acid (glucose substituted) export (rxn10195_c), EC 3.6.3.40
   Prenol-45n teichoic acid-glucose substituted + Peptidoglycan polymer (n-1 subunits) => H+ + Undecaprenylphosphate + glycerol teichoic acid (n=45), linked, glucose substituted  (cytosol)

17. Teichoic acid (unsubstituted) export (rxn10194_c), EC 3.6.3.40
   Prenol-45n teichoic acid + Peptidoglycan polymer (n-1 subunits) => H+ + Undecaprenylphosphate + glycerol teichoic acid (n=45), linked, unsubstituted  (cytosol)

18. methionyl aminopeptidase (rxn12644_c)
   H2O + ala-L-Thr-L <=> L-Alanine + L-Threonine  (cytosol)
   Genes: 1624__SBML_DOTISBML_DOT__peg_._1762 or 1624__SBML_DOTISBML_DOT__peg_._1593

19. aminopeptidase (rxn12639_c), EC 3.4.13.18
   H2O + Ala-Gln <=> L-Alanine + L-Glutamine  (cytosol)
   Genes: 1624__SBML_DOTISBML_DOT__peg_._1762 or 1624__SBML_DOTISBML_DOT__peg_._1593

20. aminopeptidase (rxn12633_c), EC 3.4.13.18
   H2O + ala-L-asp-L <=> L-Alanine + L-Aspartate  (cytosol)
   Genes: 1624__SBML_DOTISBML_DOT__peg_._1762 or 1624__SBML_DOTISBML_DOT__peg_._1593

21. aminopeptidase (rxn12642_c), EC 3.4.13.18
   H2O + Ala-His <=> L-Alanine + L-Histidine  (cytosol)
   Genes: 1624__SBML_DOTISBML_DOT__peg_._1762 or 1624__SBML_DOTISBML_DOT__peg_._1593

22. methionyl aminopeptidase (rxn12636_c)
   H2O + H+ + met-L-ala-L <=> L-Alanine + L-Methionine  (cytosol)
   Genes: 1624__SBML_DOTISBML_DOT__peg_._1762 or 1624__SBML_DOTISBML_DOT__peg_._1593

23. aminopeptidase (rxn12635_c), EC 3.4.13.18
   H2O + Gly-Met <=> Glycine + L-Methionine  (cytosol)
   Genes: 1624__SBML_DOTISBML_DOT__peg_._1762 or 1624__SBML_DOTISBML_DOT__peg_._1593

24. Gly-Leu aminopeptidase (rxn12845_c), EC 3.4.11.2
   H2O + Gly-Leu <=> Glycine + L-Leucine  (cytosol)
   Genes: 1624__SBML_DOTISBML_DOT__peg_._1762 or 1624__SBML_DOTISBML_DOT__peg_._1593

25. Glycodeoxycholate amidohydrolase (rxn03094_c), EC 3.5.1.24
   H2O + Glycodeoxycholate <=> Glycine + Deoxycholate  (cytosol)
   Genes: 1624__SBML_DOTISBML_DOT__peg_._1419 or 1624__SBML_DOTISBML_DOT__peg_._1800

26. methionyl aminopeptidase (rxn12645_c)
   H2O + gly-asn-L <=> Glycine + L-Asparagine  (cytosol)
   Genes: 1624__SBML_DOTISBML_DOT__peg_._1762 or 1624__SBML_DOTISBML_DOT__peg_._1593

27. Taurodeoxycholate amidohydrolase (rxn03095_c), EC 3.5.1.24
   H2O + Taurodeoxycholate <=> Taurine + Deoxycholate  (cytosol)
   Genes: 1624__SBML_DOTISBML_DOT__peg_._1419 or 1624__SBML_DOTISBML_DOT__peg_._1800

28. thiazole phosphate synthesis (rxn09310_c)
   ATP + L-Tyrosine + L-Cysteine + 1-deoxy-D-xylulose5-phosphate => H2O + CO2 + PPi + AMP + L-Alanine + 2 H+ + 4-Methyl-5--2-phosphoethyl-thiazole + 4-Hydroxy-benzylalcohol  (cytosol)
   Genes: 1624__SBML_DOTISBML_DOT__peg_._1379

29. O-Acylcarnitine acylhydrolase (rxn06062_c), EC 3.1.1.28
   H2O + O-Acylcarnitine <=> Carboxylic acid + H+ + Carnitine  (cytosol)
   Genes: 1624__SBML_DOTISBML_DOT__peg_._1653

30. Acyl-CoA hydrolase (rxn05824_c), EC 3.1.2.18, 3.1.2.19, 3.1.2.20
   H2O + Acyl-CoA <=> CoA + Carboxylic acid + 2 H+  (cytosol)
   Genes: 1624__SBML_DOTISBML_DOT__peg_._463

31. rxn07056 (rxn07056_c), EC 3.5.1.1, 3.5.1.12, 3.5.1.19
   H2O + Amide <=> NH3 + Carboxylic acid  (cytosol)
   Genes: 1624__SBML_DOTISBML_DOT__peg_._1102 or 1624__SBML_DOTISBML_DOT__peg_._565

32. [Acyl-carrier-protein] acetyltransferase (rxn05457_c)
   CoA + Myristoyl-ACP <=> Myristoyl-CoA + ACP  (cytosol)
   Genes: 1624__SBML_DOTISBML_DOT__peg_._977

33. stearyl-ACP:[acyl-carrier-protein] transferase (rxn05459_c), EC 2.3.1.3
   CoA + H+ + Octodecanoyl-ACP <=> strcoa + ACP  (cytosol)
   Genes: 1624__SBML_DOTISBML_DOT__peg_._977

34. 13-methyl-tetra-decanoyl-ACP:[acyl-carrier-protein] transferase (rxn05453_c), EC 2.3.1.0
   CoA + 2 H+ + 13-methyl-tetra-decanoyl-ACP <=> fa3coa + ACP  (cytosol)
   Genes: 1624__SBML_DOTISBML_DOT__peg_._977

35. 2-methylbutanoyl-CoA:[acyl-carrier-protein] transferase (rxn05358_c), EC 2.3.1.0
   2-Methylbutyryl-CoA + ACP <=> CoA + H+ + 2-methylbutyryl-ACP  (cytosol)
   Genes: 1624__SBML_DOTISBML_DOT__peg_._977

36. 4-methyl-3-oxo-hexanoyl-ACP:malonyl-[acyl-carrier-protein] C-acyltransferase (decarboxylating) (rxn05359_c), EC 2.3.1.0
   Malonyl-acyl-carrierprotein- + 2-methylbutyryl-ACP => CO2 + ACP + 4-methyl-3-oxo-hexanoyl-ACP  (cytosol)
   Genes: (1624__SBML_DOTISBML_DOT__peg_._1750 or 1624__SBML_DOTISBML_DOT__peg_._975) and 1624__SBML_DOTISBML_DOT__peg_._979

37. 2-methylpropionyl-CoA:[acyl-carrier-protein] transferase (rxn05408_c), EC 2.3.1.0
   Isobutyryl-CoA + ACP <=> CoA + H+ + isobutyryl-ACP  (cytosol)
   Genes: 1624__SBML_DOTISBML_DOT__peg_._977

38. 2-methylpropionyl-ACP:malonyl-[acyl-carrier-protein] C-acyltransferase (decarboxylating) (rxn05409_c), EC 2.3.1.0
   Malonyl-acyl-carrierprotein- + isobutyryl-ACP => CO2 + ACP + 4-methyl-3-oxo-pentanoyl-ACP  (cytosol)
   Genes: (1624__SBML_DOTISBML_DOT__peg_._1750 or 1624__SBML_DOTISBML_DOT__peg_._975) and 1624__SBML_DOTISBML_DOT__peg_._979

39. 14-methyl-hexa-decanoyl-ACP:[acyl-carrier-protein] transferase (rxn05452_c), EC 2.3.1.0
   CoA + 2 H+ + 14-methyl-hexa-decanoyl-ACP <=> fa12coa + ACP  (cytosol)
   Genes: 1624__SBML_DOTISBML_DOT__peg_._977

40. anteisoheptadecanoyl-glycerol-3-phosphate O-acyltransferase (rxn10206_c), EC 2.3.1.15
   Glycerol-3-phosphate + fa12coa => CoA + 1-anteisoheptadecanoyl-sn-glycerol 3-phosphate  (cytosol)

41. anteisoheptadecanoyl-1-acylglycerol-3-phosphate O-acyltransferase (rxn10215_c), EC 2.3.1.51
   fa12coa + 1-anteisoheptadecanoyl-sn-glycerol 3-phosphate => CoA + H+ + 1,2-dianteisoheptadecanoyl-sn-glycerol 3-phosphate  (cytosol)

42. anteisoheptadecanoyl-Diacylglycerol kinase (rxn10254_c), EC 2.7.1.107
   ATP + 1,2-Dianteisoheptadecanoyl-sn-glycerol <=> ADP + 1,2-dianteisoheptadecanoyl-sn-glycerol 3-phosphate  (cytosol)
   Genes: 1624__SBML_DOTISBML_DOT__peg_._1416

43. anteisoheptadecanoyl-phosphatidate cytidylyltransferase (rxn10221_c), EC 2.7.7.41
   CTP + 1,2-dianteisoheptadecanoyl-sn-glycerol 3-phosphate <=> PPi + H+ + CDP-1,2-dianteisoheptadecanoylglycerol  (cytosol)
   Genes: 1624__SBML_DOTISBML_DOT__peg_._1145

44. anteisoheptadecanoyl-CDPdiacylglycerol:sn-glycerol-3-phosphate 3-phosphatidyltransferase (rxn10260_c), EC 2.7.8.5
   Glycerol-3-phosphate + CDP-1,2-dianteisoheptadecanoylglycerol <=> CMP + Dianteisoheptadecanoylphosphatidylglycerophosphate  (cytosol)
   Genes: 1624__SBML_DOTISBML_DOT__peg_._1641

45. anteisoheptadecanoyl-Phosphatidylglycerophosphate phosphohydrolase (rxn10266_c), EC 3.1.3.27
   H2O + Dianteisoheptadecanoylphosphatidylglycerophosphate => Phosphate + H+ + Dianteisoheptadecanoylphosphatidylglycerol  (cytosol)

46. anteisoheptadecanoyl-cardiolipin synthase (rxn10338_c)
   2 Dianteisoheptadecanoylphosphatidylglycerol => Glycerol + Anteisoheptadecanoylcardiolipin (B. subtilis)  (cytosol)

47. Glycerophosphodiester phosphodiesterase (Glycerophosphoglycerol) (rxn08669_c), EC 3.1.4.46
   H2O + Glycerophosphoglycerol <=> H+ + Glycerol-3-phosphate + Glycerol  (cytosol)
   Genes: 1624__SBML_DOTISBML_DOT__peg_._353 or 1624__SBML_DOTISBML_DOT__peg_._443

48. isopentadecanoyl-CDPdiacylglycerol:sn-glycerol-3-phosphate 3-phosphatidyltransferase (rxn10262_c), EC 2.7.8.5
   Glycerol-3-phosphate + CDP-1,2-diisopentadecanoylglycerol <=> CMP + Diisopentadecanoylphosphatidylglycerophosphate  (cytosol)
   Genes: 1624__SBML_DOTISBML_DOT__peg_._1641

49. anteisopentadecanoyl-CDPdiacylglycerol:sn-glycerol-3-phosphate 3-phosphatidyltransferase (rxn10263_c), EC 2.7.8.5
   Glycerol-3-phosphate + CDP-1,2-dianteisopentadecanoylglycerol <=> CMP + Dianteisopentadecanoylphosphatidylglycerophosphate  (cytosol)
   Genes: 1624__SBML_DOTISBML_DOT__peg_._1641

50. Phosphatidylglycerol synthase (n-C16:0) (rxn09111_c), EC 2.7.8.5
   Glycerol-3-phosphate + CDP-1,2-dihexadecanoylglycerol <=> CMP + Phosphatidylglycerophosphate dihexadecanoyl  (cytosol)
   Genes: 1624__SBML_DOTISBML_DOT__peg_._1641

51. Phosphatidylglycerol synthase (n-C18:1) (rxn09114_c), EC 2.7.8.5
   Glycerol-3-phosphate + CDP-1,2-dioctadec-11-enoylglycerol <=> CMP + Phosphatidylglycerophosphate dioctadec-11-enoyl  (cytosol)
   Genes: 1624__SBML_DOTISBML_DOT__peg_._1641

52. isohexadecanoyl-CDPdiacylglycerol:sn-glycerol-3-phosphate 3-phosphatidyltransferase (rxn10264_c), EC 2.7.8.5
   Glycerol-3-phosphate + CDP-1,2-diisohexadecanoylglycerol <=> CMP + Diisohexadecanoylphosphatidylglycerophosphate  (cytosol)
   Genes: 1624__SBML_DOTISBML_DOT__peg_._1641

53. glycerol-3-phosphate dehydrogenase (menaquinone-8) (rxn08557_c), EC 1.1.99.5
   Glycerol-3-phosphate + Menaquinone 8 => Glycerone-phosphate + Menaquinol 8  (cytosol)
   Genes: 1624__SBML_DOTISBML_DOT__peg_._703

54. Glycerone phosphate phosphohydrolase (alkaline optimum) (rxn00743_c), EC 3.1.3.1, 3.1.3.2
   H2O + Glycerone-phosphate => Phosphate + Glycerone  (cytosol)
   Genes: 1624__SBML_DOTISBML_DOT__peg_._90

55. Phosphatidylglycerol synthase (n-C18:0) (rxn09113_c), EC 2.7.8.5
   Glycerol-3-phosphate + CDP-1,2-dioctadecanoylglycerol <=> CMP + Phosphatidylglycerophosphate dioctadecanoyl  (cytosol)
   Genes: 1624__SBML_DOTISBML_DOT__peg_._1641

56. Phosphatidylglycerol synthase (n-C14:1) (rxn09110_c), EC 2.7.8.5
   Glycerol-3-phosphate + CDP-1,2-ditetradec-7-enoylglycerol <=> CMP + Phosphatidylglycerophosphate ditetradec-7-enoyl  (cytosol)
   Genes: 1624__SBML_DOTISBML_DOT__peg_._1641

57. Phosphatidylglycerol synthase (n-C14:0) (rxn09109_c), EC 2.7.8.5
   Glycerol-3-phosphate + CDP-1,2-ditetradecanoylglycerol <=> CMP + Phosphatidylglycerophosphate ditetradecanoyl  (cytosol)
   Genes: 1624__SBML_DOTISBML_DOT__peg_._1641

58. isoheptadecanoyl-CDPdiacylglycerol:sn-glycerol-3-phosphate 3-phosphatidyltransferase (rxn10259_c), EC 2.7.8.5
   Glycerol-3-phosphate + CDP-1,2-diisoheptadecanoylglycerol <=> CMP + Diisoheptadecanoylphosphatidylglycerophosphate  (cytosol)
   Genes: 1624__SBML_DOTISBML_DOT__peg_._1641

59. isoheptadecanoyl-Phosphatidylglycerophosphate phosphohydrolase (rxn10265_c), EC 3.1.3.27
   H2O + Diisoheptadecanoylphosphatidylglycerophosphate => Phosphate + H+ + Diisoheptadecanoylphosphatidylglycerol  (cytosol)

60. isoheptadecanoyl-cardiolipin synthase (rxn10337_c)
   2 Diisoheptadecanoylphosphatidylglycerol => Glycerol + Isoheptadecanoylcardiolipin (B. subtilis)  (cytosol)

61. isotetradecanoyl-CDPdiacylglycerol:sn-glycerol-3-phosphate 3-phosphatidyltransferase (rxn10261_c), EC 2.7.8.5
   Glycerol-3-phosphate + CDP-1,2-diisotetradecanoylglycerol <=> CMP + Diisotetradecanoylphosphatidylglycerophosphate  (cytosol)
   Genes: 1624__SBML_DOTISBML_DOT__peg_._1641

62. Phosphatidylglycerol synthase (n-C12:0) (rxn09108_c), EC 2.7.8.5
   Glycerol-3-phosphate + CDP-1,2-didodecanoylglycerol <=> CMP + Phosphatidylglycerophosphate didodecanoyl  (cytosol)
   Genes: 1624__SBML_DOTISBML_DOT__peg_._1641

63. Phosphatidylglycerol synthase (n-C16:1) (rxn09112_c), EC 2.7.8.5
   Glycerol-3-phosphate + CDP-1,2-dihexadec-9-enoylglycerol <=> CMP + Phosphatidylglycerophosphate dihexadec-9-enoyl  (cytosol)
   Genes: 1624__SBML_DOTISBML_DOT__peg_._1641

64. isoheptadecanoyl-glycerol-3-phosphate O-acyltransferase (rxn10205_c), EC 2.3.1.15
   Glycerol-3-phosphate + fa11coa => CoA + 1-isoheptadecanoyl-sn-glycerol 3-phosphate  (cytosol)

65. isoheptadecanoyl-1-acylglycerol-3-phosphate O-acyltransferase (rxn10214_c), EC 2.3.1.51
   fa11coa + 1-isoheptadecanoyl-sn-glycerol 3-phosphate => CoA + H+ + 1,2-diisoheptadecanoyl-sn-glycerol 3-phosphate  (cytosol)

66. isoheptadecanoyl-Diacylglycerol kinase (rxn10253_c), EC 2.7.1.107
   ATP + 1,2-Diisoheptadecanoyl-sn-glycerol <=> ADP + 1,2-diisoheptadecanoyl-sn-glycerol 3-phosphate  (cytosol)
   Genes: 1624__SBML_DOTISBML_DOT__peg_._1416

67. isoheptadecanoyl-phosphatidate cytidylyltransferase (rxn10220_c), EC 2.7.7.41
   CTP + 1,2-diisoheptadecanoyl-sn-glycerol 3-phosphate <=> PPi + H+ + CDP-1,2-diisoheptadecanoylglycerol  (cytosol)
   Genes: 1624__SBML_DOTISBML_DOT__peg_._1145

68. isoheptadecanoyl-CDPdiacylglycerol-serine O-phosphatidyltransferase (rxn10226_c), EC 2.7.8.8
   L-Serine + CDP-1,2-diisoheptadecanoylglycerol => CMP + 2 H+ + Diisoheptadecanoylphosphatidylserine  (cytosol)

69. isoheptadecanoyl-phosphatidylserine decarboxylase (rxn10232_c), EC 4.1.1.65
   2 H+ + Diisoheptadecanoylphosphatidylserine => CO2 + Diisoheptadecanoylphosphatidylethanolamine  (cytosol)

70. Lysophospholipase L2 (2-acylglycerophosphotidate, n-C18:0) (rxn08822_c), EC 3.1.1.5
   2 H+ + Glycerol-3-phosphate + ocdca => H2O + 2-octadecanoyl-sn-glycerol 3-phosphate  (cytosol)

71. Phospholipase A1 (phosphatidate, n-C18:0) (periplasm) (rxn09128_c), EC 3.1.1.32
   H+ + ocdca + 2-octadecanoyl-sn-glycerol 3-phosphate => H2O + 1,2-dioctadecanoyl-sn-glycerol 3-phosphate  (cytosol)

72. CDP-diacylglycerol synthetase (n-C18:0) (rxn08311_c), EC 2.7.7.41
   CTP + 1,2-dioctadecanoyl-sn-glycerol 3-phosphate <=> PPi + H+ + CDP-1,2-dioctadecanoylglycerol  (cytosol)
   Genes: 1624__SBML_DOTISBML_DOT__peg_._1145

73. diacylglycerol kinase (n-C18:0) (rxn08299_c), EC 2.7.1.107
   ATP + 1,2-Diacyl-sn-glycerol dioctadecanoyl <=> ADP + 1,2-dioctadecanoyl-sn-glycerol 3-phosphate  (cytosol)
   Genes: 1624__SBML_DOTISBML_DOT__peg_._1416

74. anteisoheptadecanoyl-CDPdiacylglycerol-serine O-phosphatidyltransferase (rxn10227_c), EC 2.7.8.8
   L-Serine + CDP-1,2-dianteisoheptadecanoylglycerol => CMP + 2 H+ + Dianteisoheptadecanoylphosphatidylserine  (cytosol)

75. anteisoheptadecanoyl-phosphatidylserine decarboxylase (rxn10233_c), EC 4.1.1.65
   2 H+ + Dianteisoheptadecanoylphosphatidylserine => CO2 + Dianteisoheptadecanoylphosphatidylethanolamine  (cytosol)

76. 12-methyl-tetra-decanoyl-ACP:[acyl-carrier-protein] transferase (rxn05451_c), EC 2.3.1.0
   CoA + 2 H+ + 12-methyl-tetra-decanoyl-ACP <=> fa4coa + ACP  (cytosol)
   Genes: 1624__SBML_DOTISBML_DOT__peg_._977

77. 12-methyl-tridecanoyl-ACP:[acyl-carrier-protein] transferase (rxn05455_c), EC 2.3.1.0
   CoA + 2 H+ + 12-methyl-tridecanoyl-ACP <=> fa1coa + ACP  (cytosol)
   Genes: 1624__SBML_DOTISBML_DOT__peg_._977

78. 15-methyl-hexa-decanoyl-ACP:[acyl-carrier-protein] transferase (rxn05454_c), EC 2.3.1.0
   CoA + 2 H+ + 15-methyl-hexa-decanoyl-ACP <=> fa11coa + ACP  (cytosol)
   Genes: 1624__SBML_DOTISBML_DOT__peg_._977

79. 14-methyl-pentadecanoyl-ACP:[acyl-carrier-protein] transferase (rxn05456_c), EC 2.3.1.0
   CoA + 2 H+ + 14-methyl-pentadecanoyl-ACP <=> fa6coa + ACP  (cytosol)
   Genes: 1624__SBML_DOTISBML_DOT__peg_._977

80. 3-methylbutanoyl-CoA:[acyl-carrier-protein] transferase (rxn05383_c), EC 2.3.1.0
   Isovaleryl-CoA + ACP <=> CoA + H+ + isovaleryl-ACP  (cytosol)
   Genes: 1624__SBML_DOTISBML_DOT__peg_._977

81. 3-methylbutanoyl-ACP:malonyl-[acyl-carrier-protein] C-acyltransferase (decarboxylating) (rxn05384_c), EC 2.3.1.0
   Malonyl-acyl-carrierprotein- + isovaleryl-ACP => CO2 + ACP + 5-methyl-3-oxo-hexanoyl-ACP  (cytosol)
   Genes: (1624__SBML_DOTISBML_DOT__peg_._1750 or 1624__SBML_DOTISBML_DOT__peg_._975) and 1624__SBML_DOTISBML_DOT__peg_._979

82. 5-methyl-3-oxo-hexanoyl-ACP:NADP+ oxidoreductase (rxn05385_c), EC 1.1.1.0
   NADPH + H+ + 5-methyl-3-oxo-hexanoyl-ACP => NADP + 5-methyl-3-hydroxy-hexanoyl-ACP  (cytosol)

83. 5-methyl-3-hydroxy-hexanoyl-ACP hydro-lyase (rxn05386_c), EC 4.2.1.0
   5-methyl-3-hydroxy-hexanoyl-ACP => H2O + 5-methyl-trans-hex-2-enoyl-ACP  (cytosol)

84. 5-methyl-trans-hex-2-enoyl-ACP:NAD+ oxidoreductase (A-specific) (rxn05439_c), EC 1.3.1.0
   NADH + H+ + 5-methyl-trans-hex-2-enoyl-ACP => NAD + 5-methyl-hexanoyl-ACP  (cytosol)
   Genes: 1624__SBML_DOTISBML_DOT__peg_._985

85. 5-methyl-hexanoyl-ACP:malonyl-[acyl-carrier-protein] C-acyltransferase (decarboxylating) (rxn05388_c), EC 2.3.1.0
   Malonyl-acyl-carrierprotein- + 5-methyl-hexanoyl-ACP => CO2 + ACP + 7-methyl-3-oxo-octanoyl-ACP  (cytosol)
   Genes: (1624__SBML_DOTISBML_DOT__peg_._1750 or 1624__SBML_DOTISBML_DOT__peg_._975) and 1624__SBML_DOTISBML_DOT__peg_._979

86. 7-methyl-3-oxo-octanoyl-ACP:NADP+ oxidoreductase (rxn05389_c), EC 1.1.1.0
   NADPH + H+ + 7-methyl-3-oxo-octanoyl-ACP => NADP + 7-methyl-3-hydroxy-octanoyl-ACP  (cytosol)

87. 7-methyl-3-hydroxy-octanoyl-ACP hydro-lyase (rxn05390_c), EC 4.2.1.0
   7-methyl-3-hydroxy-octanoyl-ACP => H2O + 7-methyl-trans-oct-2-enoyl-ACP  (cytosol)

88. 7-methyl-trans-oct-2-enoyl-ACP:NAD+ oxidoreductase (A-specific) (rxn05440_c), EC 1.3.1.0
   NADH + H+ + 7-methyl-trans-oct-2-enoyl-ACP => NAD + 7-methyl-octanoyl-ACP  (cytosol)
   Genes: 1624__SBML_DOTISBML_DOT__peg_._985

89. 7-methyl-octanoyl-ACP:malonyl-[acyl-carrier-protein] C-acyltransferase (decarboxylating) (rxn05392_c), EC 2.3.1.0
   Malonyl-acyl-carrierprotein- + 7-methyl-octanoyl-ACP => CO2 + ACP + 9-methyl-3-oxo-decanoyl-ACP  (cytosol)
   Genes: (1624__SBML_DOTISBML_DOT__peg_._1750 or 1624__SBML_DOTISBML_DOT__peg_._975) and 1624__SBML_DOTISBML_DOT__peg_._979

90. 9-methyl-3-oxo-decanoyl-ACP:NADP+ oxidoreductase (rxn05393_c), EC 1.1.1.0
   NADPH + H+ + 9-methyl-3-oxo-decanoyl-ACP => NADP + 9-methyl-3-hydroxy-decanoyl-ACP  (cytosol)

91. 9-methyl-3-hydroxy-decanoyl-ACP hydro-lyase (rxn05394_c), EC 4.2.1.0
   9-methyl-3-hydroxy-decanoyl-ACP => H2O + 9-methyl-trans-dec-2-enoyl-ACP  (cytosol)

92. 9-methyl-trans-dec-2-enoyl-ACP:NAD+ oxidoreductase (A-specific) (rxn05441_c), EC 1.3.1.0
   NADH + H+ + 9-methyl-trans-dec-2-enoyl-ACP => NAD + 9-methyl-decanoyl-ACP  (cytosol)
   Genes: 1624__SBML_DOTISBML_DOT__peg_._985

93. 9-methyl-decanoyl-ACP:malonyl-[acyl-carrier-protein] C-acyltransferase (decarboxylating) (rxn05396_c), EC 2.3.1.0
   Malonyl-acyl-carrierprotein- + 9-methyl-decanoyl-ACP => CO2 + ACP + 11-methyl-3-oxo-dodecanoyl-ACP  (cytosol)
   Genes: (1624__SBML_DOTISBML_DOT__peg_._1750 or 1624__SBML_DOTISBML_DOT__peg_._975) and 1624__SBML_DOTISBML_DOT__peg_._979

94. 11-methyl-3-oxo-dodecanoyl-ACP:NADP+ oxidoreductase (rxn05397_c), EC 1.1.1.0
   NADPH + H+ + 11-methyl-3-oxo-dodecanoyl-ACP => NADP + 11-methyl-3-hydroxy-dodecanoyl-ACP  (cytosol)

95. 11-methyl-3-hydroxy-dodecanoyl-ACP hydro-lyase (rxn05398_c), EC 4.2.1.0
   11-methyl-3-hydroxy-dodecanoyl-ACP => H2O + 11-methyl-trans-dodec-2-enoyl-ACP  (cytosol)

96. 11-methyl-trans-dodec-2-enoyl-ACP:NAD+ oxidoreductase (A-specific) (rxn05442_c), EC 1.3.1.0
   NADH + H+ + 11-methyl-trans-dodec-2-enoyl-ACP => NAD + 11-methyl-dodecanoyl-ACP  (cytosol)
   Genes: 1624__SBML_DOTISBML_DOT__peg_._985

97. 11-methyl-dodecanoyl-ACP:malonyl-[acyl-carrier-protein] C-acyltransferase (decarboxylating) (rxn05400_c), EC 2.3.1.0
   Malonyl-acyl-carrierprotein- + 11-methyl-dodecanoyl-ACP => CO2 + ACP + 13-methyl-3-oxo-tetra-decanoyl-ACP  (cytosol)
   Genes: (1624__SBML_DOTISBML_DOT__peg_._1750 or 1624__SBML_DOTISBML_DOT__peg_._975) and 1624__SBML_DOTISBML_DOT__peg_._979

98. 13-methyl-3-oxo-tetra-decanoyl-ACP:NADP+ oxidoreductase (rxn05401_c), EC 1.1.1.0
   NADPH + H+ + 13-methyl-3-oxo-tetra-decanoyl-ACP => NADP + 13-methyl-3-hydroxy-tetra-decanoyl-ACP  (cytosol)

99. 13-methyl-3-hydroxy-tetra-decanoyl-ACP hydro-lyase (rxn05402_c), EC 4.2.1.0
   13-methyl-3-hydroxy-tetra-decanoyl-ACP => H2O + 13-methyl-trans-tetra-dec-2-enoyl-ACP  (cytosol)

100. 13-methyl-trans-tetra-dec-2-enoyl-ACP:NAD+ oxidoreductase (A-specific) (rxn05443_c), EC 1.3.1.0
   NADH + H+ + 13-methyl-trans-tetra-dec-2-enoyl-ACP => NAD + 13-methyl-tetra-decanoyl-ACP  (cytosol)
   Genes: 1624__SBML_DOTISBML_DOT__peg_._985

101. 13-methyl-tetra-decanoyl-ACP:malonyl-[acyl-carrier-protein] C-acyltransferase (decarboxylating) (rxn05404_c), EC 2.3.1.0
   Malonyl-acyl-carrierprotein- + 13-methyl-tetra-decanoyl-ACP => CO2 + ACP + 15-methyl-3-oxo-hexa-decanoyl-ACP  (cytosol)
   Genes: (1624__SBML_DOTISBML_DOT__peg_._1750 or 1624__SBML_DOTISBML_DOT__peg_._975) and 1624__SBML_DOTISBML_DOT__peg_._979

102. 15-methyl-3-oxo-hexa-decanoyl-ACP:NADP+ oxidoreductase (rxn05405_c), EC 1.1.1.0
   NADPH + H+ + 15-methyl-3-oxo-hexa-decanoyl-ACP => NADP + 15-methyl-3-hydroxy-hexa-decanoyl-ACP  (cytosol)

103. 15-methyl-3-hydroxy-hexa-decanoyl-ACP hydro-lyase (rxn05406_c), EC 4.2.1.0
   15-methyl-3-hydroxy-hexa-decanoyl-ACP => H2O + 15-methyl-trans-hexa-dec-2-enoyl-ACP  (cytosol)

104. 15-methyl-trans-hexa-dec-2-enoyl-ACP:NAD+ oxidoreductase (A-specific) (rxn05444_c), EC 1.3.1.0
   NADH + H+ + 15-methyl-trans-hexa-dec-2-enoyl-ACP => NAD + 15-methyl-hexa-decanoyl-ACP  (cytosol)
   Genes: 1624__SBML_DOTISBML_DOT__peg_._985

105. 4-methyl-3-oxo-hexanoyl-ACP:NADP+ oxidoreductase (rxn05360_c), EC 1.1.1.0
   NADPH + H+ + 4-methyl-3-oxo-hexanoyl-ACP => NADP + 4-methyl-3-hydroxy-hexanoyl-ACP  (cytosol)

106. 4-methyl-3-hydroxy-hexanoyl-ACP hydro-lyase (rxn05361_c), EC 4.2.1.0
   4-methyl-3-hydroxy-hexanoyl-ACP => H2O + 4-methyl-trans-hex-2-enoyl-ACP  (cytosol)

107. 4-methyl-trans-hex-2-enoyl-ACP:NAD+ oxidoreductase (A-specific) (rxn05433_c), EC 1.3.1.0
   NADH + H+ + 4-methyl-trans-hex-2-enoyl-ACP => NAD + 4-methyl-hexanoyl-ACP  (cytosol)
   Genes: 1624__SBML_DOTISBML_DOT__peg_._985

108. 4-methyl-hexanoyl-ACP:malonyl-[acyl-carrier-protein] C-acyltransferase (decarboxylating) (rxn05363_c), EC 2.3.1.0
   Malonyl-acyl-carrierprotein- + 4-methyl-hexanoyl-ACP => CO2 + ACP + 6-methyl-3-oxo-octanoyl-ACP  (cytosol)
   Genes: (1624__SBML_DOTISBML_DOT__peg_._1750 or 1624__SBML_DOTISBML_DOT__peg_._975) and 1624__SBML_DOTISBML_DOT__peg_._979

109. 6-methyl-3-oxo-octanoyl-ACP:NADP+ oxidoreductase (rxn05364_c), EC 1.1.1.0
   NADPH + H+ + 6-methyl-3-oxo-octanoyl-ACP => NADP + 6-methyl-3-hydroxy-octanoyl-ACP  (cytosol)

110. 6-methyl-3-hydroxy-octanoyl-ACP hydro-lyase (rxn05365_c), EC 4.2.1.0
   6-methyl-3-hydroxy-octanoyl-ACP => H2O + 6-methyl-trans-oct-2-enoyl-ACP  (cytosol)

111. 6-methyl-trans-oct-2-enoyl-ACP:NAD+ oxidoreductase (A-specific) (rxn05434_c), EC 1.3.1.0
   NADH + H+ + 6-methyl-trans-oct-2-enoyl-ACP => NAD + 6-methyl-octanoyl-ACP  (cytosol)
   Genes: 1624__SBML_DOTISBML_DOT__peg_._985

112. 6-methyl-octanoyl-ACP:malonyl-[acyl-carrier-protein] C-acyltransferase (decarboxylating) (rxn05367_c), EC 2.3.1.0
   Malonyl-acyl-carrierprotein- + 6-methyl-octanoyl-ACP => CO2 + ACP + 8-methyl-3-oxo-decanoyl-ACP  (cytosol)
   Genes: (1624__SBML_DOTISBML_DOT__peg_._1750 or 1624__SBML_DOTISBML_DOT__peg_._975) and 1624__SBML_DOTISBML_DOT__peg_._979

113. 8-methyl-3-oxo-decanoyl-ACP:NADP+ oxidoreductase (rxn05368_c), EC 1.1.1.0
   NADPH + H+ + 8-methyl-3-oxo-decanoyl-ACP => NADP + 8-methyl-3-hydroxy-decanoyl-ACP  (cytosol)

114. 8-methyl-3-hydroxy-decanoyl-ACP hydro-lyase (rxn05369_c), EC 4.2.1.0
   8-methyl-3-hydroxy-decanoyl-ACP => H2O + 8-methyl-trans-dec-2-enoyl-ACP  (cytosol)

115. 8-methyl-trans-dec-2-enoyl-ACP:NAD+ oxidoreductase (A-specific) (rxn05435_c), EC 1.3.1.0
   NADH + H+ + 8-methyl-trans-dec-2-enoyl-ACP => NAD + 8-methyl-decanoyl-ACP  (cytosol)
   Genes: 1624__SBML_DOTISBML_DOT__peg_._985

116. 8-methyl-decanoyl-ACP:malonyl-[acyl-carrier-protein] C-acyltransferase (decarboxylating) (rxn05371_c), EC 2.3.1.0
   Malonyl-acyl-carrierprotein- + 8-methyl-decanoyl-ACP => CO2 + ACP + 10-methyl-3-oxo-dodecanoyl-ACP  (cytosol)
   Genes: (1624__SBML_DOTISBML_DOT__peg_._1750 or 1624__SBML_DOTISBML_DOT__peg_._975) and 1624__SBML_DOTISBML_DOT__peg_._979

117. 10-methyl-3-oxo-dodecanoyl-ACP:NADP+ oxidoreductase (rxn05372_c), EC 1.1.1.0
   NADPH + H+ + 10-methyl-3-oxo-dodecanoyl-ACP => NADP + 10-methyl-3-hydroxy-dodecanoyl-ACP  (cytosol)

118. 10-methyl-3-hydroxy-dodecanoyl-ACP hydro-lyase (rxn05373_c), EC 4.2.1.0
   10-methyl-3-hydroxy-dodecanoyl-ACP => H2O + 10-methyl-trans-dodec-2-enoyl-ACP  (cytosol)

119. 10-methyl-trans-dodec-2-enoyl-ACP:NAD+ oxidoreductase (A-specific) (rxn05436_c), EC 1.3.1.0
   NADH + H+ + 10-methyl-trans-dodec-2-enoyl-ACP => NAD + 10-methyl-dodecanoyl-ACP  (cytosol)
   Genes: 1624__SBML_DOTISBML_DOT__peg_._985

120. 10-methyl-dodecanoyl-ACP:malonyl-[acyl-carrier-protein] C-acyltransferase (decarboxylating) (rxn05375_c), EC 2.3.1.0
   Malonyl-acyl-carrierprotein- + 10-methyl-dodecanoyl-ACP => CO2 + ACP + 12-methyl-3-oxo-tetra-decanoyl-ACP  (cytosol)
   Genes: (1624__SBML_DOTISBML_DOT__peg_._1750 or 1624__SBML_DOTISBML_DOT__peg_._975) and 1624__SBML_DOTISBML_DOT__peg_._979

121. 12-methyl-3-oxo-tetra-decanoyl-ACP:NADP+ oxidoreductase (rxn05376_c), EC 1.1.1.0
   NADPH + H+ + 12-methyl-3-oxo-tetra-decanoyl-ACP => NADP + 12-methyl-3-hydroxy-tetra-decanoyl-ACP  (cytosol)

122. 12-methyl-3-hydroxy-tetra-decanoyl-ACP hydro-lyase (rxn05377_c), EC 4.2.1.0
   12-methyl-3-hydroxy-tetra-decanoyl-ACP => H2O + 12-methyl-trans-tetra-dec-2-enoyl-ACP  (cytosol)

123. 12-methyl-trans-tetra-dec-2-enoyl-ACP:NAD+ oxidoreductase (A-specific) (rxn05437_c), EC 1.3.1.0
   NADH + H+ + 12-methyl-trans-tetra-dec-2-enoyl-ACP => NAD + 12-methyl-tetra-decanoyl-ACP  (cytosol)
   Genes: 1624__SBML_DOTISBML_DOT__peg_._985

124. 12-methyl-tetra-decanoyl-ACP:malonyl-[acyl-carrier-protein] C-acyltransferase (decarboxylating) (rxn05379_c), EC 2.3.1.0
   Malonyl-acyl-carrierprotein- + 12-methyl-tetra-decanoyl-ACP => CO2 + ACP + 14-methyl-3-oxo-hexa-decanoyl-ACP  (cytosol)
   Genes: (1624__SBML_DOTISBML_DOT__peg_._1750 or 1624__SBML_DOTISBML_DOT__peg_._975) and 1624__SBML_DOTISBML_DOT__peg_._979

125. 14-methyl-3-oxo-hexa-decanoyl-ACP:NADP+ oxidoreductase (rxn05380_c), EC 1.1.1.0
   NADPH + H+ + 14-methyl-3-oxo-hexa-decanoyl-ACP => NADP + 14-methyl-3-hydroxy-hexa-decanoyl-ACP  (cytosol)

126. 14-methyl-3-hydroxy-hexa-decanoyl-ACP hydro-lyase (rxn05381_c), EC 4.2.1.0
   14-methyl-3-hydroxy-hexa-decanoyl-ACP => H2O + 14-methyl-trans-hexa-dec-2-enoyl-ACP  (cytosol)

127. 14-methyl-trans-hexa-dec-2-enoyl-ACP:NAD+ oxidoreductase (A-specific) (rxn05438_c), EC 1.3.1.0
   NADH + H+ + 14-methyl-trans-hexa-dec-2-enoyl-ACP => NAD + 14-methyl-hexa-decanoyl-ACP  (cytosol)
   Genes: 1624__SBML_DOTISBML_DOT__peg_._985

128. DNA replication (rxn13783_c)
   => DNA replication  (cytosol)
   Genes: (1624__SBML_DOTISBML_DOT__peg_._1405 or 1624__SBML_DOTISBML_DOT__peg_._533) and 1624__SBML_DOTISBML_DOT__peg_._10 and 1624__SBML_DOTISBML_DOT__peg_._1017 and 1624__SBML_DOTISBML_DOT__peg_._11 and 1624__SBML_DOTISBML_DOT__peg_._119 and 1624__SBML_DOTISBML_DOT__peg_._1192 and 1624__SBML_DOTISBML_DOT__peg_._1206 and 1624__SBML_DOTISBML_DOT__peg_._1261 and 1624__SBML_DOTISBML_DOT__peg_._1297 and 1624__SBML_DOTISBML_DOT__peg_._1385 and 1624__SBML_DOTISBML_DOT__peg_._1391 and 1624__SBML_DOTISBML_DOT__peg_._1392 and 1624__SBML_DOTISBML_DOT__peg_._14 and 1624__SBML_DOTISBML_DOT__peg_._1452 and 1624__SBML_DOTISBML_DOT__peg_._1453 and 1624__SBML_DOTISBML_DOT__peg_._15 and 1624__SBML_DOTISBML_DOT__peg_._17 and 1624__SBML_DOTISBML_DOT__peg_._1716 and 1624__SBML_DOTISBML_DOT__peg_._1721

129. O-Succinylbenzoyl-CoA 1,4-dihydroxy-2-naphthoate-lyase (rxn02898_c), EC 4.1.3.36
   Succinylbenzoyl-CoA <=> CoA + 1-4-Dihydroxy-2-naphthoate  (cytosol)
   Genes: 1624__SBML_DOTISBML_DOT__peg_._772

130. ATP:D-ribose-5-phosphate 1-phosphotransferase (rxn00771_c), EC 2.7.1.18
   ATP + H+ + ribose-5-phosphate <=> ADP + Ribose 1,5-bisphosphate  (cytosol)
   Genes: 1624__SBML_DOTISBML_DOT__peg_._1168

131. rxn03463 (rxn03463_c), EC 2.4.99.8
   CMP-N-acetylneuraminate + GT1a <=> CMP + H+ + GQ1  (cytosol)
   Genes: 1624__SBML_DOTISBML_DOT__peg_._1117

132. Lactose galactohydrolase (rxn00816_c), EC 3.2.1.108, 3.2.1.23
   H2O + LACT <=> D-Glucose + Galactose  (cytosol)
   Genes: 1624__SBML_DOTISBML_DOT__peg_._905 or 1624__SBML_DOTISBML_DOT__peg_._905

133. D-Glucose-1-phosphate:D-glucose-1-phosphate 6-phosphotransferase (rxn00013_c), EC 2.7.1.41
   2 H+ + 2 Glucose-1-phosphate <=> D-Glucose + D-glucose-1,6-biphosphate  (cytosol)
   Genes: 1624__SBML_DOTISBML_DOT__peg_._34

134. D-glucose aldose-ketose-isomerase (rxn00223_c), EC 5.3.1.5
   D-Glucose <=> D-Fructose  (cytosol)
   Genes: 1624__SBML_DOTISBML_DOT__peg_._987

135. ATP:D-fructose 6-phosphotransferase (rxn00547_c), EC 2.7.1.1, 2.7.1.4
   ATP + D-Fructose <=> ADP + H+ + D-fructose-6-phosphate  (cytosol)
   Genes: 1624__SBML_DOTISBML_DOT__peg_._211

136. ITP:D-fructose-6-phosphate 1-phosphotransferase (rxn00557_c), EC 2.7.1.11
   ITP + D-fructose-6-phosphate <=> H+ + IDP + D-fructose-1,6-bisphosphate  (cytosol)
   Genes: 1624__SBML_DOTISBML_DOT__peg_._1098 or 1624__SBML_DOTISBML_DOT__peg_._397

137. UTP:D-fructose-6-phosphate 1-phosphotransferase (rxn00556_c), EC 2.7.1.11
   UTP + D-fructose-6-phosphate <=> UDP + H+ + D-fructose-1,6-bisphosphate  (cytosol)
   Genes: 1624__SBML_DOTISBML_DOT__peg_._1098 or 1624__SBML_DOTISBML_DOT__peg_._397

138. ADP:D-fructose-6-phosphate 1-phosphotransferase (rxn04043_c), EC 2.7.1.146
   ADP + D-fructose-6-phosphate <=> AMP + 2 H+ + D-fructose-1,6-bisphosphate  (cytosol)
   Genes: 1624__SBML_DOTISBML_DOT__peg_._948